AA6 (Toepfer-Lab/C7-maize-syncom): Nucleotide Metabolism
Organism: an organism or community that the file does not name
28 reactions and 5 genes.
The model file names no subsystems; reactions are grouped by the subsystem or pathway that their identifiers have in BiGG, VMH, KEGG or MetaCyc, so a group may be only a fragment of its pathway.

1. Adenylate kinase (Inorganic triphosphate)
   AMP + Inorganic triphosphate <=> ADP + Diphosphate  (cytosol)

2. NCAIR synthetase and NCAIR mutase
   5-amino-1-(5-phospho-D-ribosyl)imidazole + ATP + Bicarbonate => 5-amino-1-(5-phospho-D-ribosyl)imidazole-4-carboxylate + ADP + H+ + Phosphate  (cytosol)
   Genes: WP_079216742.1

3. DTTP cytidine 5'-phosphotransferase
   Cytidine + DTTP <=> CMP + DTDP + H+  (cytosol)
   Genes: WP_079216685.1

4. CTP synthase  NH3, EC 6.3.4.2
   ATP + Ammonium + UTP => ADP + CTP + 2 H+ + Phosphate  (cytosol)
   Genes: WP_079214599.1
   Rhea 16597, 16598; KEGG R00571; MetaNetX MNXR96944

5. Cytidine kinase (ATP)
   ATP + Cytidine => ADP + CMP + H+  (cytosol)
   Genes: WP_079216685.1

6. Cytidine kinase (GTP)
   Cytidine + GTP => CMP + GDP + H+  (cytosol)
   Genes: WP_079216685.1

7. Cytidylate kinase (dCMP,dGTP)
   Cytidine + DGTP <=> CMP + DGDP + H+  (cytosol)
   Genes: WP_079216685.1

8. DATP cytidine 5'-phosphotransferase
   Cytidine + DATP => CMP + DADP + H+  (cytosol)
   Genes: WP_079216685.1

9. Deoxyadenosine kinase
   ATP + Deoxyadenosine => ADP + DAMP + H+  (cytosol)
   Genes: WP_079216811.1

10. DATP uridine 5'-phosphotransferase
   DATP + Uridine => DADP + UMP + H+  (cytosol)
   Genes: WP_079216685.1

11. DCTP cytidine 5'-phosphotransferase
   Cytidine + DCTP => CMP + DCDP + H+  (cytosol)
   Genes: WP_079216685.1

12. ATP deoxyguanosine 5'-phosphotransferase
   ATP + Deoxyguanosine => ADP + DGMP + H+  (cytosol)
   Genes: WP_079216811.1

13. DGTP uridine 5'-phosphotransferase
   DGTP + Uridine => DGDP + UMP + H+  (cytosol)
   Genes: WP_079216685.1

14. DTTP uridine 5'-phosphotransferase
   DTTP + Uridine => DTDP + UMP + H+  (cytosol)
   Genes: WP_079216685.1

15. DUTP cytidine 5'-phosphotransferase
   Cytidine + DUTP => CMP + DUDP + H+  (cytosol)
   Genes: WP_079216685.1

16. Deoxyuridine phosphorylase
   Deoxyuridine + Phosphate <=> 2-Deoxy-D-ribose 1-phosphate + Uracil  (cytosol)

17. Purine-nucleoside phosphorylase (Deoxyadenosine)
   Deoxyadenosine + Phosphate <=> 2-Deoxy-D-ribose 1-phosphate + Adenine  (cytosol)

18. Purine-nucleoside phosphorylase (Deoxyinosine)
   Deoxyinosine + Phosphate <=> 2-Deoxy-D-ribose 1-phosphate + Hypoxanthine  (cytosol)

19. Purine-nucleoside phosphorylase (Inosine)
   Inosine + Phosphate <=> Hypoxanthine + Alpha-D-Ribose 1-phosphate  (cytosol)

20. Purine-nucleoside phosphorylase (Xanthosine)
   Phosphate + Xanthosine <=> Alpha-D-Ribose 1-phosphate + Xanthine  (cytosol)

21. DUTP uridine 5'-phosphotransferase
   DUTP + Uridine => DUDP + UMP + H+  (cytosol)
   Genes: WP_079216685.1

22. 5-Methylcytosine aminohydrolase, EC 3.5.4.1
   5-Methylcytosine + H2O + H+ => Ammonium + Thymine  (cytosol)
   Genes: WP_079215086.1
   Rhea 30759, 30760; KEGG R01411; MetaNetX MNXR101425

23. UTP cytidine 5'-phosphotransferase
   Cytidine + UTP => CMP + UDP + H+  (cytosol)
   Genes: WP_079216685.1

24. DCTP uridine 5'-phosphotransferase
   DCTP + Uridine => DCDP + UMP + H+  (cytosol)
   Genes: WP_079216685.1

25. UTP uridine 5'-phosphotransferase
   Uridine + UTP => UDP + UMP + H+  (cytosol)
   Genes: WP_079216685.1

26. Uridine kinase (ATP:Uridine)
   ATP + Uridine => ADP + UMP + H+  (cytosol)
   Genes: WP_079216685.1

27. Uridine kinase (GTP:Uridine)
   GTP + Uridine => GDP + UMP + H+  (cytosol)
   Genes: WP_079216685.1

28. Uridine kinase (ITP:Uridine)
   ITP + Uridine => IDP + UMP + H+  (cytosol)
   Genes: WP_079216685.1

Genes: WP_079216742.1, WP_079216685.1, WP_079214599.1, WP_079216811.1, WP_079215086.1